Reactions with no subsystem in Sutterella wadsworthensis 1 (metagenomic species pangenome msp_0092) (part 1 of 3)
Subsystem of Gut microbiome atlas model msp_0092, a genome-scale metabolic model of Sutterella wadsworthensis 1 (metagenomic species pangenome msp_0092). It holds 450 reactions.

- H2O2 + 2 H+ + 2 Cytochrome c2+ → 2 H2O + 2 Cytochrome c3+ in the cytosol. Ferrocytochrome-c:hydrogen-peroxide oxidoreductase (EC 1.11.1.5), no gene assigned.
- 2 Melitose ⇌ Sucrose + 1F-alpha-D-Galactosylraffinose in the cytosol. Raffinose:raffinose alpha-D-galactosyltransferase (EC 2.4.1.166), no gene assigned.
- Phosphate + PPi → H2O + Triphosphate in the cytosol. Triphosphate phosphohydrolase (EC 3.6.1.25, 3.6.1.1), no gene assigned.
- ADP + H+ + Triphosphate → ATP + PPi in the cytosol. ATP:polyphosphate phosphotransferase (EC 2.7.4.1), no gene assigned.
- AMP + H+ + Triphosphate ⇌ ADP + PPi in the cytosol. adenylate kinase (Inorganic triphosphate) (EC 2.7.4.3), no gene assigned.
- H2O + Adenosine 3-5-bisphosphate → Phosphate + AMP + H+ in the cytosol. Adenosine 3',5'-bisphosphate 3'(2')-phosphohydrolase (EC 3.1.3.7), no gene assigned.
- NH3 + S-Inosyl-L-homocysteine → H2O + S-Adenosyl-homocysteine + H+ in the cytosol. S-Adenosyl-L-homocysteine aminohydrolase (EC 3.5.4.28), no gene assigned.
- 2 S-Adenosyl-L-methionine + 2 H+ + Uroporphyrin III ⇌ 2 S-Adenosyl-homocysteine + Sirohydrochlorin in the cytosol. S-Adenosyl-L-methionine:uroporphyrin-III C-methyltransferase (EC 2.1.1.107), no gene assigned.
- 2 S-Adenosyl-L-methionine + UroporphyrinogenIII ⇌ 2 S-Adenosyl-homocysteine + 4 H+ + Sirohydrochlorin in the cytosol. uroporphyrinogen methyltransferase (EC 2.1.1.107), no gene assigned.
- Fe2+ + Sirohydrochlorin ⇌ 2 H+ + Siroheme in the cytosol. sirohydrochlorin ferrochelatase, no gene assigned.
- 54.613 H2O + 59.98 ATP + 0.001787 NAD + 4.5e-05 NADH + 0.000335 NADPH + 0.000112 NADP + 0.000168 CoA + 0.01128 NH3 + 0.000223 FAD + 0.000223 Pyridoxal phosphate + 0.000223 S-Adenosyl-L-methionine + 0.000279 Acetyl-CoA + 0.2557 L-Glutamate + 0.000223 Heme + 0.003008 Mn2+ + 0.5953 Glycine + 0.003008 Zn2+ + 0.4991 L-Alanine + 0.2091 GTP + 0.3334 L-Lysine + 0.2342 L-Aspartate + 0.000223 GSH + 0.00376 Sulfate + 0.2874 L-Arginine + 0.1298 CTP + 0.2557 L-Glutamine + 0.2097 L-Serine + 0.000223 TPP + 0.003008 Cu2+ + 0.1493 L-Methionine + 0.1401 UTP + 0.004512 Ca2+ + 0.05523 L-Tryptophan + 0.18 L-Phenylalanine + 0.134 L-Tyrosine + 3.1e-05 Malonyl-CoA + 9.8e-05 Succinyl-CoA + 0.08899 L-Cysteine + 0.000223 Tetrahydrofolate + 0.004512 Cl- + 0.4378 L-Leucine + 0.02481 dATP + 0.03327 Putrescine + 0.0921 L-Histidine + 0.000223 5-10-Methylenetetrahydrofolate + 0.2148 L-Proline + 0.2342 L-Asparagine + 0.003008 Co2+ + 0.4119 L-Valine + 0.2465 L-Threonine + 0.000223 10-Formyltetrahydrofolate + 0.000223 Chorismate + 0.000223 Riboflavin + 0.02561 dGTP + 0.007519 Mg + 0.006744 Spermidine + 0.2823 L-Isoleucine + 0.000223 5-Methyltetrahydrofolate + 0.02561 dCTP + 0.02481 TTP + 0.000223 Siroheme + 5.5e-05 Bactoprenyl diphosphate + 0.006767 Fe2+ + 0.006767 fe3 + 0.001345 two linked disacharide tripeptide murein units (uncrosslinked, middle of chain) + 0.000605 two disacharide linked murein units, tripeptide crosslinked tetrapeptide (A2pm->D-ala) (middle of chain) + 0.005381 two linked disacharide tetrapeptide murein units (uncrosslinked, middle of chain) + 0.005448 two disacharide linked murein units, tetrapeptide corsslinked tetrapeptide (A2pm->D-ala) (middle of chain) + 0.000673 three disacharide linked murein units (tetrapeptide crosslinked tetrapeptide (A2pm->D-ala) & tetrapeptide corsslinked tetrapeptide (A2pm->D-ala)) (middle of chain) → 59.81 ADP + 58.8062 Phosphate + 0.7498 PPi + 59.81 H+ + Biomass in the cytosol. Biomass_Bacteria, no gene assigned.
- H2O + Acetamide → NH3 + Acetate in the cytosol. Acetamide amidohydrolase (EC 3.5.1.4), no gene assigned.
- Acetyl-CoA + Citrate ⇌ Acetate + (3S)-Citryl-CoA in the cytosol. Acetyl-CoA:citrate CoA-transferase (EC 2.8.3.10), no gene assigned.
- Acetate + Acyl-CoA ⇌ Acetyl-CoA + Alkanate in the cytosol. Acyl-CoA:acetate CoA-transferase (EC 2.8.3.8), no gene assigned.
- Acetyl-CoA + Maltose → CoA + Acetyl-maltose in the cytosol. Acetyl-CoA:maltose O-acetyltransferase (EC 2.3.1.79), no gene assigned.
- Acetyl-CoA + Bekanamycin → CoA + H+ + N6'-Acetylkanamycin-B in the cytosol. Acetyl-CoA:kanamycin-B N6'-acetyltransferase (EC 2.3.1.82), no gene assigned.
- CoA + 2-Oxoglutarate + H+ + dTDP-4-acetamido-4,6-dideoxy-D-glucose ⇌ Acetyl-CoA + L-Glutamate + dTDP-4-oxo-6-deoxy-D-glucose in the cytosol. dTDP-4-acetamido-4,6-dideoxy-D-glucose:2-oxoglutarate (EC 2.6.1.33), no gene assigned.
- Acetyl-CoA + Chloramphenicol → CoA + Chloramphenicol 3-acetate in the cytosol. Acetyl-CoA:chloramphenicol O3-acetyltransferase (EC 2.3.1.28), no gene assigned.
- 14 NADPH + Acetyl-CoA + 20 H+ + 7 Malonyl-CoA → 6 H2O + 14 NADP + 8 CoA + 7 CO2 + Palmitate in the cytosol. KAS8 (EC 2.3.1.41), no gene assigned.
- 12 NADPH + Acetyl-CoA + 17 H+ + 6 Malonyl-CoA → 5 H2O + 12 NADP + 7 CoA + 6 CO2 + Myristic acid in the cytosol. b-ketoacyl synthetase (n-C14:0) (EC 2.3.1.41), no gene assigned.
- Acetyl-CoA + beta-D-Galactoside → CoA + 6-Acetyl-beta-D-galactoside in the cytosol. Acyl-CoA:beta-D-galactoside 6-acetyltransferase (EC 2.3.1.18), no gene assigned.
- Acetyl-CoA + 2-Arylethylamine → CoA + N-Acetyl-2-arylethylamine in the cytosol. acetyl-CoA:2-arylethylamine N-acetyltransferase (EC 2.3.1.87), no gene assigned.
- Acetyl-CoA + Carboxybiotin-carboxyl-carrier protein → Malonyl-CoA + Holo-[carboxylase] in the cytosol. Acetyl-CoA:carbon-dioxide ligase (ADP-forming) (EC 6.4.1.2), no gene assigned.
- 10 NADPH + 14 H+ + 5 Malonyl-CoA + Isobutyryl-CoA → 4 H2O + 10 NADP + 6 CoA + 5 CO2 + fa1 in the cytosol. KAS1 (EC 2.3.1.41), no gene assigned.
- ATP + CoA + H+ + fa1 → PPi + AMP + fa1coa in the cytosol. FACOAL140(ISO) (EC 6.2.1.3), no gene assigned.
- fa1coa + 1-isotetradecanoyl-sn-glycerol 3-phosphate → CoA + 1,2-diisotetradecanoyl-sn-glycerol 3-phosphate in the cytosol. isotetradecanoyl-1-acylglycerol-3-phosphate O-acyltransferase (EC 2.3.1.51), no gene assigned.
- CTP + 1,2-diisotetradecanoyl-sn-glycerol 3-phosphate ⇌ PPi + CDP-1,2-diisotetradecanoylglycerol in the cytosol. isotetradecanoyl-phosphatidate cytidylyltransferase (EC 2.7.7.41), no gene assigned.
- L-Serine + CDP-1,2-diisotetradecanoylglycerol → CMP + H+ + Diisotetradecanoylphosphatidylserine in the cytosol. isotetradecanoyl-CDPdiacylglycerol-serine O-phosphatidyltransferase (EC 2.7.8.8), no gene assigned.
- Glycerol-3-phosphate + CDP-1,2-diisotetradecanoylglycerol → CMP + Diisotetradecanoylphosphatidylglycerophosphate in the cytosol. isotetradecanoyl-CDPdiacylglycerol:sn-glycerol-3-phosphate 3-phosphatidyltransferase (EC 2.7.8.5), no gene assigned.
- H2O + Diisotetradecanoylphosphatidylglycerophosphate → Phosphate + H+ + Diisotetradecanoylphosphatidylglycerol in the cytosol. isotetradecanoyl-Phosphatidylglycerophosphate phosphohydrolase (EC 3.1.3.27), no gene assigned.
- ATP + CoA + H+ + fa1 → PPi + AMP + Iso-C14:0 CoA in the cytosol. fatty-acid--CoA ligase (Iso-C14:0) (EC 6.2.1.3), no gene assigned.
- 12 NADPH + 17 H+ + 6 Malonyl-CoA + Isovaleryl-CoA → 5 H2O + 12 NADP + 7 CoA + 6 CO2 + fa11 in the cytosol. KAS11 (EC 2.3.1.41), no gene assigned.
- ATP + CoA + H+ + fa11 → PPi + AMP + fa11coa in the cytosol. FACOAL170(ISO) (EC 6.2.1.3), no gene assigned.
- fa11coa + 1-isoheptadecanoyl-sn-glycerol 3-phosphate → CoA + 1,2-diisoheptadecanoyl-sn-glycerol 3-phosphate in the cytosol. isoheptadecanoyl-1-acylglycerol-3-phosphate O-acyltransferase (EC 2.3.1.51), no gene assigned.
- CTP + 1,2-diisoheptadecanoyl-sn-glycerol 3-phosphate ⇌ PPi + CDP-1,2-diisoheptadecanoylglycerol in the cytosol. isoheptadecanoyl-phosphatidate cytidylyltransferase (EC 2.7.7.41), no gene assigned.
- L-Serine + CDP-1,2-diisoheptadecanoylglycerol → CMP + H+ + Diisoheptadecanoylphosphatidylserine in the cytosol. isoheptadecanoyl-CDPdiacylglycerol-serine O-phosphatidyltransferase (EC 2.7.8.8), no gene assigned.
- Glycerol-3-phosphate + CDP-1,2-diisoheptadecanoylglycerol → CMP + Diisoheptadecanoylphosphatidylglycerophosphate in the cytosol. isoheptadecanoyl-CDPdiacylglycerol:sn-glycerol-3-phosphate 3-phosphatidyltransferase (EC 2.7.8.5), no gene assigned.
- H2O + Diisoheptadecanoylphosphatidylglycerophosphate → Phosphate + H+ + Diisoheptadecanoylphosphatidylglycerol in the cytosol. isoheptadecanoyl-Phosphatidylglycerophosphate phosphohydrolase (EC 3.1.3.27), no gene assigned.
- ATP + CoA + H+ + fa11 → PPi + AMP + Iso-C17:0 CoA in the cytosol. fatty-acid--CoA ligase (Iso-C17:0) (EC 6.2.1.3), no gene assigned.
- 12 NADPH + 17 H+ + 6 Malonyl-CoA + 2-Methylbutyryl-CoA → 5 H2O + 12 NADP + 7 CoA + 6 CO2 + fa12 in the cytosol. KAS12 (EC 2.3.1.41), no gene assigned.
- ATP + CoA + H+ + fa12 → PPi + AMP + fa12coa in the cytosol. FACOAL170(anteiso) (EC 6.2.1.3), no gene assigned.
- fa12coa + 1-anteisoheptadecanoyl-sn-glycerol 3-phosphate → CoA + 1,2-dianteisoheptadecanoyl-sn-glycerol 3-phosphate in the cytosol. anteisoheptadecanoyl-1-acylglycerol-3-phosphate O-acyltransferase (EC 2.3.1.51), no gene assigned.
- CTP + 1,2-dianteisoheptadecanoyl-sn-glycerol 3-phosphate ⇌ PPi + CDP-1,2-dianteisoheptadecanoylglycerol in the cytosol. anteisoheptadecanoyl-phosphatidate cytidylyltransferase (EC 2.7.7.41), no gene assigned.
- L-Serine + CDP-1,2-dianteisoheptadecanoylglycerol → CMP + H+ + Dianteisoheptadecanoylphosphatidylserine in the cytosol. anteisoheptadecanoyl-CDPdiacylglycerol-serine O-phosphatidyltransferase (EC 2.7.8.8), no gene assigned.
- Glycerol-3-phosphate + CDP-1,2-dianteisoheptadecanoylglycerol → CMP + Dianteisoheptadecanoylphosphatidylglycerophosphate in the cytosol. anteisoheptadecanoyl-CDPdiacylglycerol:sn-glycerol-3-phosphate 3-phosphatidyltransferase (EC 2.7.8.5), no gene assigned.
- H2O + Dianteisoheptadecanoylphosphatidylglycerophosphate → Phosphate + H+ + Dianteisoheptadecanoylphosphatidylglycerol in the cytosol. anteisoheptadecanoyl-Phosphatidylglycerophosphate phosphohydrolase (EC 3.1.3.27), no gene assigned.
- ATP + CoA + H+ + fa12 → PPi + AMP + Anteiso-C17:0 CoA in the cytosol. fatty-acid--CoA ligase (anteiso-C17:0) (EC 6.2.1.3), no gene assigned.
- 10 NADPH + 14 H+ + 5 Malonyl-CoA + Isovaleryl-CoA → 4 H2O + 10 NADP + 6 CoA + 5 CO2 + fa3 in the cytosol. KAS3 (EC 2.3.1.41), no gene assigned.
- ATP + CoA + H+ + fa3 → PPi + AMP + fa3coa in the cytosol. FACOAL150(ISO) (EC 6.2.1.3), no gene assigned.
- fa3coa + 1-isopentadecanoyl-sn-glycerol 3-phosphate → CoA + 1,2-diisopentadecanoyl-sn-glycerol 3-phosphate in the cytosol. isopentadecanoyl-1-acylglycerol-3-phosphate O-acyltransferase (EC 2.3.1.51), no gene assigned.
- CTP + 1,2-diisopentadecanoyl-sn-glycerol 3-phosphate ⇌ PPi + CDP-1,2-diisopentadecanoylglycerol in the cytosol. isopentadecanoyl-phosphatidate cytidylyltransferase (EC 2.7.7.41), no gene assigned.
- L-Serine + CDP-1,2-diisopentadecanoylglycerol → CMP + H+ + Diisopentadecanoylphosphatidylserine in the cytosol. isopentadecanoyl-CDPdiacylglycerol-serine O-phosphatidyltransferase (EC 2.7.8.8), no gene assigned.
- Glycerol-3-phosphate + CDP-1,2-diisopentadecanoylglycerol → CMP + Diisopentadecanoylphosphatidylglycerophosphate in the cytosol. isopentadecanoyl-CDPdiacylglycerol:sn-glycerol-3-phosphate 3-phosphatidyltransferase (EC 2.7.8.5), no gene assigned.
- H2O + Diisopentadecanoylphosphatidylglycerophosphate → Phosphate + H+ + Diisopentadecanoylphosphatidylglycerol in the cytosol. isopentadecanoyl-Phosphatidylglycerophosphate phosphohydrolase (EC 3.1.3.27), no gene assigned.
- ATP + CoA + H+ + fa3 → PPi + AMP + Iso-C15:0 CoA in the cytosol. fatty-acid--CoA ligase (Iso-C15:0) (EC 6.2.1.3), no gene assigned.
- 10 NADPH + 14 H+ + 5 Malonyl-CoA + 2-Methylbutyryl-CoA → 4 H2O + 10 NADP + 6 CoA + 5 CO2 + fa4 in the cytosol. KAS4 (EC 2.3.1.41), no gene assigned.
- ATP + CoA + H+ + fa4 → PPi + AMP + fa4coa in the cytosol. FACOAL150(anteiso) (EC 6.2.1.3), no gene assigned.
- fa4coa + 1-anteisopentadecanoyl-sn-glycerol 3-phosphate → CoA + 1,2-dianteisopentadecanoyl-sn-glycerol 3-phosphate in the cytosol. anteisopentadecanoyl-1-acylglycerol-3-phosphate O-acyltransferase (EC 2.3.1.51), no gene assigned.
- CTP + 1,2-dianteisopentadecanoyl-sn-glycerol 3-phosphate ⇌ PPi + CDP-1,2-dianteisopentadecanoylglycerol in the cytosol. anteisopentadecanoyl-phosphatidate cytidylyltransferase (EC 2.7.7.41), no gene assigned.
- L-Serine + CDP-1,2-dianteisopentadecanoylglycerol → CMP + H+ + Dianteisopentadecanoylphosphatidylserine in the cytosol. anteisopentadecanoyl-CDPdiacylglycerol-serine O-phosphatidyltransferase (EC 2.7.8.8), no gene assigned.
- Glycerol-3-phosphate + CDP-1,2-dianteisopentadecanoylglycerol → CMP + Dianteisopentadecanoylphosphatidylglycerophosphate in the cytosol. anteisopentadecanoyl-CDPdiacylglycerol:sn-glycerol-3-phosphate 3-phosphatidyltransferase (EC 2.7.8.5), no gene assigned.
- H2O + Dianteisopentadecanoylphosphatidylglycerophosphate → Phosphate + H+ + Dianteisopentadecanoylphosphatidylglycerol in the cytosol. anteisopentadecanoyl-Phosphatidylglycerophosphate phosphohydrolase (EC 3.1.3.27), no gene assigned.
- ATP + CoA + H+ + fa4 → PPi + AMP + Anteiso-C15:0 CoA in the cytosol. fatty-acid--CoA ligase (anteiso-C15:0) (EC 6.2.1.3), no gene assigned.
- 12 NADPH + 17 H+ + 6 Malonyl-CoA + Isobutyryl-CoA → 5 H2O + 12 NADP + 7 CoA + 6 CO2 + fa6 in the cytosol. KAS6 (EC 2.3.1.41), no gene assigned.
- ATP + CoA + H+ + fa6 → PPi + AMP + fa6coa in the cytosol. FACOAL160(ISO) (EC 6.2.1.3), no gene assigned.
- fa6coa + 1-isohexadecanoyl-sn-glycerol 3-phosphate → CoA + 1,2-diisohexadecanoyl-sn-glycerol 3-phosphate in the cytosol. isohexadecanoyl-1-acylglycerol-3-phosphate O-acyltransferase (EC 2.3.1.51), no gene assigned.
- CTP + 1,2-diisohexadecanoyl-sn-glycerol 3-phosphate ⇌ PPi + CDP-1,2-diisohexadecanoylglycerol in the cytosol. isohexadecanoyl-phosphatidate cytidylyltransferase (EC 2.7.7.41), no gene assigned.
- L-Serine + CDP-1,2-diisohexadecanoylglycerol → CMP + H+ + Diisohexadecanoylphosphatidylserine in the cytosol. isohexadecanoyl-CDPdiacylglycerol-serine O-phosphatidyltransferase (EC 2.7.8.8), no gene assigned.
- Glycerol-3-phosphate + CDP-1,2-diisohexadecanoylglycerol → CMP + Diisohexadecanoylphosphatidylglycerophosphate in the cytosol. isohexadecanoyl-CDPdiacylglycerol:sn-glycerol-3-phosphate 3-phosphatidyltransferase (EC 2.7.8.5), no gene assigned.
- H2O + Diisohexadecanoylphosphatidylglycerophosphate → Phosphate + H+ + Diisohexadecanoylphosphatidylglycerol in the cytosol. isohexadecanoyl-Phosphatidylglycerophosphate phosphohydrolase (EC 3.1.3.27), no gene assigned.
- ATP + CoA + H+ + fa6 → PPi + AMP + Iso-C16:0 CoA in the cytosol. fatty-acid--CoA ligase (Iso-C16:0) (EC 6.2.1.3), no gene assigned.
- 11 NADPH + 16 H+ + 6 Malonyl-CoA + 2-Methylbutyryl-CoA ⇌ 5 H2O + 11 NADP + 7 CoA + 6 CO2 + Fatty acid (Anteiso-C17:1) in the cytosol. b-ketoacyl synthetase (Anteiso-C17:1) (EC 2.3.1.41), no gene assigned.
- ATP + CoA + Fatty acid (Anteiso-C17:1) → PPi + AMP + Anteiso-C17:1 CoA in the cytosol. fatty-acid--CoA ligase (anteiso-C17:1) (EC 6.2.1.3), no gene assigned.
- 16 NADPH + Acetyl-CoA + 23 H+ + 8 Malonyl-CoA → 7 H2O + 16 NADP + 9 CoA + 8 CO2 + ocdca in the cytosol. b-ketoacyl synthetase (n-C18:0) (EC 2.3.1.41), no gene assigned.
- ATP + CoA + H+ + ocdca → PPi + AMP + strcoa in the cytosol. fatty-acid-CoA ligase (octadecanoate transport via vectoral Co-A coupling) (EC 6.2.1.3), no gene assigned.
- strcoa + 1-octadecanoyl-sn-glycerol 3-phosphate → CoA + 1,2-dioctadecanoyl-sn-glycerol 3-phosphate in the cytosol. stearoyl-1-acylglycerol-3-phosphate O-acyltransferase (EC 2.3.1.51), no gene assigned.
- CTP + 1,2-dioctadecanoyl-sn-glycerol 3-phosphate ⇌ PPi + CDP-1,2-dioctadecanoylglycerol in the cytosol. CDP-diacylglycerol synthetase (n-C18:0) (EC 2.7.7.41), no gene assigned.
- Glycerol-3-phosphate + CDP-1,2-dioctadecanoylglycerol ⇌ CMP + Phosphatidylglycerophosphate dioctadecanoyl in the cytosol. Phosphatidylglycerol synthase (n-C18:0) (EC 2.7.8.5), no gene assigned.
- H2O + Phosphatidylglycerophosphate dioctadecanoyl → Phosphate + H+ + Phosphatidylglycerol dioctadecanoyl in the cytosol. phosphatidylglycerol phosphate phosphatase (n-C18:0) (EC 3.1.3.27), no gene assigned.
- L-Serine + CDP-1,2-dioctadecanoylglycerol → CMP + H+ + phosphatidylserine dioctadecanoyl in the cytosol. Phosphatidylserine syntase (n-C18:0) (EC 2.7.8.8), no gene assigned.
- 2 H+ + phosphatidylserine dioctadecanoyl ⇌ CO2 + phosphatidylethanolamine dioctadecanoyl in the cytosol. Phosphatidylserine decarboxylase (n-C18:0) (EC 4.1.1.65), no gene assigned.
- 15 NADPH + Acetyl-CoA + 22 H+ + 8 Malonyl-CoA → 7 H2O + 15 NADP + 9 CoA + 8 CO2 + octadecenoate in the cytosol. b-ketoacyl synthetase (n-C18:1) (EC 2.3.1.41), no gene assigned.
- ATP + CoA + H+ + octadecenoate → PPi + AMP + Octadecenoyl-CoA in the cytosol. fatty-acid-CoA ligase (octadecenoate transport via vectoral Co-A coupling) (EC 6.2.1.3), no gene assigned.
- Octadecenoyl-CoA ⇌ (2E)-Octadecenoyl-CoA in the cytosol. Octadecenoyl-coa cis-trans isomerization (EC 5.3.3.8), no gene assigned.
- H2O + (2E)-Octadecenoyl-CoA → (S)-3-Hydroxyoctadecanoyl-CoA in the cytosol. 3-hydroxyacyl-CoA dehydratase (3-hydroxyoctadecanoyl-CoA) (EC 4.2.1.17), no gene assigned.
- 11 NADPH + 16 H+ + 6 Malonyl-CoA + Isobutyryl-CoA ⇌ 5 H2O + 11 NADP + 7 CoA + 6 CO2 + Fatty acid (Iso-C16:1) in the cytosol. b-ketoacyl synthetase (Iso-C16:1) (EC 2.3.1.41), no gene assigned.
- ATP + CoA + Fatty acid (Iso-C16:1) → PPi + AMP + Iso-C16:1 CoA in the cytosol. fatty-acid--CoA ligase (Iso-C16:1) (EC 6.2.1.3), no gene assigned.
- 13 NADPH + Acetyl-CoA + 19 H+ + 7 Malonyl-CoA → 6 H2O + 13 NADP + 8 CoA + 7 CO2 + hexadecenoate in the cytosol. b-ketoacyl synthetase (n-C16:1) (EC 2.3.1.41), no gene assigned.
- ATP + CoA + H+ + hexadecenoate → PPi + AMP + Hexadecenoyl-CoA in the cytosol. fatty-acid-CoA ligase (hexadecenoate transport via vectoral Co-A coupling) (EC 6.2.1.3), no gene assigned.
- Hexadecenoyl-CoA ⇌ (2E)-Hexadecenoyl-CoA in the cytosol. hexadecenoyl-coa cis-trans isomerization (EC 5.3.3.8), no gene assigned.
- 11 NADPH + 16 H+ + 6 Malonyl-CoA + Isovaleryl-CoA ⇌ 5 H2O + 11 NADP + 7 CoA + 6 CO2 + Fatty acid (Iso-C17:1) in the cytosol. b-ketoacyl synthetase (Iso-C17:1) (EC 2.3.1.41), no gene assigned.
- ATP + CoA + Fatty acid (Iso-C17:1) → PPi + AMP + Iso-C17:1 CoA in the cytosol. fatty-acid--CoA ligase (Iso-C17:1) (EC 6.2.1.3), no gene assigned.
- ATP + H2CO3 + Holo-[carboxylase] ⇌ ADP + Phosphate + H+ + Carboxybiotin-carboxyl-carrier protein in the cytosol. biotin-carboxyl-carrier-protein:carbon-dioxide ligase (ADP-forming) (EC 6.3.4.14), no gene assigned.
- Acetyl-CoA + D-Glucose → CoA + 6-Acetyl-D-glucose in the cytosol. D-glucose O-acetyltransferase (EC 2.3.1.79), no gene assigned.
- Acetyl-CoA + Hexanoate ⇌ Acetate + Hexanoyl-CoA in the cytosol. Acetyl-CoA:hexanoate-CoA transferase (EC 2.8.3.8), no gene assigned.
- ATP + Acetate + H+ + Citrate (pro-3S)-lyase (thiol form) ⇌ PPi + AMP + Citrate (pro-3S)-lyase (acetyl form) in the cytosol. Acetate:citrate-(pro-3S)-lyase(thiol-form) ligase (AMP-forming) (EC 6.2.1.22), no gene assigned.
- Malonate + Acetyl-ACP ⇌ Acetate + Malonyl-acyl-carrierprotein- in the cytosol. acetyl-[acyl-carrier-protein]: malonateS-[acyl-carrier-protein]transferase (EC 2.3.1.187), no gene assigned.
- H+ + Malonyl-acyl-carrierprotein- + cis-dec-3-enoyl-[acyl-carrier protein] → CO2 + ACP + 3-oxo-cis-dodec-5-enoyl-[acyl-carrier protein] in the cytosol. 3-oxoacyl-[acyl-carrier-protein] synthase (n-C12:1) (EC 2.3.1.41), no gene assigned.
- CoA + Myristoyl-ACP ⇌ Myristoyl-CoA + ACP in the cytosol. tetradecanoyl-ACP:[acyl-carrier-protein] transferase (EC 2.3.1.1), no gene assigned.
- Myristoyl-CoA + 1-tetradecanoyl-sn-glycerol 3-phosphate → CoA + 1,2-ditetradecanoyl-sn-glycerol 3-phosphate in the cytosol. myristoyl-1-acylglycerol-3-phosphate O-acyltransferase (EC 2.3.1.51), no gene assigned.
- CTP + 1,2-ditetradecanoyl-sn-glycerol 3-phosphate ⇌ PPi + CDP-1,2-ditetradecanoylglycerol in the cytosol. CDP-diacylglycerol synthetase (n-C14:0) (EC 2.7.7.41), no gene assigned.
- Glycerol-3-phosphate + CDP-1,2-ditetradecanoylglycerol ⇌ CMP + Phosphatidylglycerophosphate ditetradecanoyl in the cytosol. Phosphatidylglycerol synthase (n-C14:0) (EC 2.7.8.5), no gene assigned.
- H2O + Phosphatidylglycerophosphate ditetradecanoyl → Phosphate + H+ + Phosphatidylglycerol ditetradecanoyl in the cytosol. phosphatidylglycerol phosphate phosphatase (n-C14:0) (EC 3.1.3.27), no gene assigned.
- L-Serine + CDP-1,2-ditetradecanoylglycerol → CMP + H+ + phosphatidylserine ditetradecanoyl in the cytosol. Phosphatidylserine syntase (n-C14:0) (EC 2.7.8.8), no gene assigned.
- 2 H+ + phosphatidylserine ditetradecanoyl ⇌ CO2 + phosphatidylethanolamine ditetradecanoyl in the cytosol. Phosphatidylserine decarboxylase (n-C14:0) (EC 4.1.1.65), no gene assigned.
- Tetradecenoyl-ACP + 1-tetradec-7-enoyl-sn-glycerol 3-phosphate ⇌ ACP + 1,2-ditetradec-7-enoyl-sn-glycerol 3-phosphate in the cytosol. 1-tetradec-7-enoyl-sn-glycerol 3-phosphate O-acyltransferase (n-C14:1) (EC 2.3.1.51), no gene assigned.
- Octadecenoyl-ACP + 1-octadec-11-enoyl-sn-glycerol 3-phosphate ⇌ ACP + 1,2-dioctadec-11-enoyl-sn-glycerol 3-phosphate in the cytosol. 1-octadec-7-enoyl-sn-glycerol 3-phosphate O-acyltransferase (n-C18:1) (EC 2.3.1.51), no gene assigned.
- 6 NADPH + 9 H+ + 3 Malonyl-acyl-carrierprotein- + Iso-C7:0 ACP ⇌ 3 H2O + 6 NADP + 3 CO2 + 3 ACP + Iso-C13:0 ACP in the cytosol. b-ketoacyl synthetase (Iso-C13:0) (EC 2.3.1.41), no gene assigned.
- 8 NADPH + 12 H+ + 4 Malonyl-acyl-carrierprotein- + Iso-C6:0 ACP ⇌ 4 H2O + 8 NADP + 4 CO2 + 4 ACP + Iso-C14:0 ACP in the cytosol. b-ketoacyl synthetase (Iso-C14:0) (EC 2.3.1.41), no gene assigned.
- 8 NADPH + 12 H+ + 4 Malonyl-acyl-carrierprotein- + Iso-C7:0 ACP ⇌ 4 H2O + 8 NADP + 4 CO2 + 4 ACP + iso-C15:0 ACP in the cytosol. b-ketoacyl synthetase (Iso-C15:0) (EC 2.3.1.41), no gene assigned.
- 10 NADPH + 15 H+ + 5 Malonyl-acyl-carrierprotein- + Fatty Acid (n-C5:0 ACP) ⇌ 5 H2O + 10 NADP + 5 CO2 + 5 ACP + pentadecanoyl-ACP (n-C15:0ACP) in the cytosol. b-ketoacyl synthetase (C15:0) (EC 2.3.1.41), no gene assigned.
- 10 NADPH + 15 H+ + 5 Malonyl-acyl-carrierprotein- + Iso-C6:0 ACP ⇌ 5 H2O + 10 NADP + 5 CO2 + 5 ACP + Iso-C16:0 ACP in the cytosol. b-ketoacyl synthetase (Iso-C16:0) (EC 2.3.1.41), no gene assigned.
- 10 NADPH + 15 H+ + 5 Malonyl-acyl-carrierprotein- + Iso-C7:0 ACP ⇌ 5 H2O + 10 NADP + 5 CO2 + 5 ACP + Iso-C17:0 ACP in the cytosol. b-ketoacyl synthetase (Iso-C17:0) (EC 2.3.1.41), no gene assigned.
- 12 NADPH + 18 H+ + 6 Malonyl-acyl-carrierprotein- + Fatty Acid (n-C5:0 ACP) ⇌ 6 H2O + 12 NADP + 6 CO2 + 6 ACP + heptadecanoyl-ACP (n-C17:0ACP) in the cytosol. b-ketoacyl synthetase (C17:0) (EC 2.3.1.41), no gene assigned.
- CTP + 1,2-dioctadec-11-enoyl-sn-glycerol 3-phosphate ⇌ PPi + CDP-1,2-dioctadec-11-enoylglycerol in the cytosol. CDP-diacylglycerol synthetase (n-C18:1) (EC 2.7.7.41), no gene assigned.
- Glycerol-3-phosphate + CDP-1,2-dioctadec-11-enoylglycerol ⇌ CMP + Phosphatidylglycerophosphate dioctadec-11-enoyl in the cytosol. Phosphatidylglycerol synthase (n-C18:1) (EC 2.7.8.5), no gene assigned.
- H2O + Phosphatidylglycerophosphate dioctadec-11-enoyl → Phosphate + H+ + Phosphatidylglycerol dioctadec-11-enoyl in the cytosol. phosphatidylglycerol phosphate phosphatase (n-C18:1) (EC 3.1.3.27), no gene assigned.
- L-Serine + CDP-1,2-dioctadec-11-enoylglycerol → CMP + H+ + phosphatidylserine dioctadec-11-enoyl in the cytosol. Phosphatidylserine syntase (n-C18:1) (EC 2.7.8.8), no gene assigned.
- 2 H+ + phosphatidylserine dioctadec-11-enoyl ⇌ CO2 + phosphatidylethanolamine dioctadec-11-enoyl in the cytosol. Phosphatidylserine decarboxylase (n-C18:1) (EC 4.1.1.65), no gene assigned.
- CTP + 1,2-ditetradec-7-enoyl-sn-glycerol 3-phosphate ⇌ PPi + CDP-1,2-ditetradec-7-enoylglycerol in the cytosol. CDP-diacylglycerol synthetase (n-C14:1) (EC 2.7.7.41), no gene assigned.
- Glycerol-3-phosphate + CDP-1,2-ditetradec-7-enoylglycerol ⇌ CMP + Phosphatidylglycerophosphate ditetradec-7-enoyl in the cytosol. Phosphatidylglycerol synthase (n-C14:1) (EC 2.7.8.5), no gene assigned.
- H2O + Phosphatidylglycerophosphate ditetradec-7-enoyl → Phosphate + H+ + Phosphatidylglycerol ditetradec-7-enoyl in the cytosol. phosphatidylglycerol phosphate phosphatase (n-C14:1) (EC 3.1.3.27), no gene assigned.
- L-Serine + CDP-1,2-ditetradec-7-enoylglycerol → CMP + H+ + phosphatidylserine ditetradec-7-enoyl in the cytosol. Phosphatidylserine syntase (n-C14:1) (EC 2.7.8.8), no gene assigned.
- 2 H+ + phosphatidylserine ditetradec-7-enoyl ⇌ CO2 + phosphatidylethanolamine ditetradec-7-enoyl in the cytosol. Phosphatidylserine decarboxylase (n-C14:1) (EC 4.1.1.65), no gene assigned.
- NADPH + H+ + 3-oxo-cis-dodec-5-enoyl-[acyl-carrier protein] → NADP + (R)-3-hydroxy-cis-dodec-5-enoyl-[acyl-carrier protein] in the cytosol. 3-oxoacyl-[acyl-carrier-protein] reductase (n-C12:1) (EC 1.1.1.100), no gene assigned.
- H+ + Malonyl-acyl-carrierprotein- + cis-dodec-5-enoyl-[acyl-carrier protein] → CO2 + ACP + 3-oxo-cis-myristol-7-eoyl-[acyl-carrier protein] in the cytosol. 3-oxoacyl-[acyl-carrier-protein] synthase (n-C14:1) (EC 2.3.1.41), no gene assigned.
- NADPH + H+ + 3-oxo-cis-myristol-7-eoyl-[acyl-carrier protein] → NADP + (R)-3-hydroxy-cis-myristol-7-eoyl-[acyl-carrier protein] in the cytosol. 3-oxoacyl-[acyl-carrier-protein] reductase (n-C14:1) (EC 1.1.1.100), no gene assigned.
- H+ + Malonyl-acyl-carrierprotein- + Tetradecenoyl-ACP → CO2 + ACP + 3-oxo-cis-palm-9-eoyl-[acyl-carrier protein] in the cytosol. 3-oxoacyl-[acyl-carrier-protein] synthase (n-C16:1) (EC 2.3.1.41), no gene assigned.
- NADPH + H+ + 3-oxo-cis-palm-9-eoyl-[acyl-carrier protein] → NADP + (R)-3-hydroxy-cis-palm-9-eoyl-[acyl-carrier protein] in the cytosol. 3-oxoacyl-[acyl-carrier-protein] reductase (n-C16:1) (EC 1.1.1.100), no gene assigned.
- H+ + Malonyl-acyl-carrierprotein- + Palmitoyl-ACP → CO2 + ACP + 3-Oxooctadecanoyl-[acyl-carrier protein] in the cytosol. 3-oxoacyl-[acyl-carrier-protein] synthase (n-C18:0) (EC 2.3.1.41), no gene assigned.
- NADPH + H+ + 3-Oxooctadecanoyl-[acyl-carrier protein] → NADP + R-3-Hydroxyoctadecanoyl-acyl-carrierprotein- in the cytosol. 3-oxoacyl-[acyl-carrier-protein] reductase (n-C18:0) (EC 1.1.1.100), no gene assigned.
- H+ + Malonyl-acyl-carrierprotein- + Hexadecenoyl-ACP → CO2 + ACP + 3-oxo-cis-vacc-11-enoyl-[acyl-carrier protein] in the cytosol. 3-oxoacyl-[acyl-carrier-protein] synthase (n-C18:1) (EC 2.3.1.41), no gene assigned.
- NADPH + H+ + 3-oxo-cis-vacc-11-enoyl-[acyl-carrier protein] → NADP + (R)-3-hydroxy-cis-vacc-11-enoyl-[acyl-carrier protein] in the cytosol. 3-oxoacyl-[acyl-carrier-protein] reductase (n-C18:1) (EC 1.1.1.100), no gene assigned.
- Acetyl-CoA + Phosphinothricin ⇌ CoA + N-Acetylphinothricin in the cytosol. acetyl-CoA:phosphinothricin N-acetyltransferase (EC 2.3.1.183), no gene assigned.
- ATP + L-Glutamate + 10-Formyltetrahydrofolate → ADP + Phosphate + H+ + 10-Formyl-THF-L-glutamate in the cytosol. 10-Formyltetrahydrofolate:L-glutamate ligase (ADP-forming) (EC 6.3.2.12, 6.3.2.17), no gene assigned.
- ATP + L-Glutamate + 10-Formyl-THF-L-glutamate → ADP + Phosphate + H+ + 10-Formyl-THF-polyglutamate in the cytosol. 10-Formyltetrahydrofolyl L-glutamate:L-glutamate gamma-ligase (EC 6.3.2.17), no gene assigned.
- L-Glutamate + Aromatic oxo acid → 2-Oxoglutarate + 3 H+ + Aromatic amino acid in the cytosol. Aromatic-amino-acid:2-oxoglutarate aminotransferase (EC 2.6.1.57), no gene assigned.
- 2-Oxoglutarate + 4-Hydroxy-L-glutamate ⇌ L-Glutamate + 4-Hydroxy-2-oxoglutarate in the cytosol. 4-Hydroxy-L-glutamate:2-oxoglutarate aminotransferase (EC 2.6.1.23, 2.6.1.1), no gene assigned.
- L-Glutamate + H+ + L-3-Cyanoalanine → H2O + CO2 + gamma-Glutamyl-3-aminopropiononitrile in the cytosol. (5-Glutamyl)-peptide:amino-acid 5-glutamyltransferase (EC 2.3.2.2), no gene assigned.
- 2 L-Glutamate + Oxidizedferredoxin ⇌ 2-Oxoglutarate + L-Glutamine + 2 H+ + Reducedferredoxin in the cytosol. L-Glutamate:ferredoxin oxidoreductase (transaminating) (EC 1.4.7.1), no gene assigned.